Pathway: O-Antigen nucleotide sugar biosynthesis - Escherichia coli K-12 MG1655
KEGG pathway eco00541
Organism: Escherichia coli K-12 MG1655 (Prokaryotes > Bacteria > Enterobacteria > Escherichia)
Class: Metabolism > Glycan biosynthesis and metabolism

## Und-P-alpha-L-Ara4N biosynthesis, UDP-Glc => UDP-L-Ara4FN => Und-P-alpha-L-Ara4N (module M00761, complete in this genome)
1. UDP-glucose => UDP-glucuronate. UDP-glucose + H2O + 2 NAD+ <=> UDP-glucuronate + 2 NADH + 2 H+ (R00286, EC 1.1.1.22). Catalysed by UDPglucose 6-dehydrogenase: ugd (b2028).
2. UDP-glucuronate => UDP-L-Ara4O. UDP-glucuronate + NAD+ <=> UDP-L-Ara4O + CO2 + NADH + H+ (R07658, EC 1.1.1.305). Catalysed by UDP-4-amino-4-deoxy-L-arabinose formyltransferase / UDP-glucuronic acid dehydrogenase (UDP-4-keto-hexauronic acid decarboxylating): arnA (b2255).
3. UDP-L-Ara4O => UDP-L-Ara4N. UDP-L-Ara4O + L-Glutamate <=> UDP-L-Ara4N + 2-Oxoglutarate (R07659, EC 2.6.1.87). Catalysed by UDP-4-amino-4-deoxy-L-arabinose-oxoglutarate aminotransferase: arnB (b2253).
4. UDP-L-Ara4N => UDP-L-Ara4FN. 10-Formyltetrahydrofolate + UDP-L-Ara4N <=> Tetrahydrofolate + UDP-L-Ara4FN (R07660, EC 2.1.2.13). Catalysed by UDP-4-amino-4-deoxy-L-arabinose formyltransferase / UDP-glucuronic acid dehydrogenase (UDP-4-keto-hexauronic acid decarboxylating): arnA.
5. UDP-L-Ara4FN => Undecaprenyl phosphate alpha-L-Ara4FN. UDP-L-Ara4FN + di-trans,poly-cis-Undecaprenyl phosphate <=> Undecaprenyl phosphate alpha-L-Ara4FN + UDP (R07661, EC 2.4.2.53). Catalysed by undecaprenyl-phosphate 4-deoxy-4-formamido-L-arabinose transferase: arnC (b2254).
6. Undecaprenyl phosphate alpha-L-Ara4FN => Undecaprenyl phosphate alpha-L-Ara4N. Undecaprenyl phosphate alpha-L-Ara4FN + H2O <=> Undecaprenyl phosphate alpha-L-Ara4N + Formate (R07662, EC 3.5.1.-). Catalysed by undecaprenyl phosphate-alpha-L-ara4FN deformylase: arnD (b2256).

## ADP-LDmanHep biosynthesis, sedoheptulose-7P => ADP-LDmanHep (module M00064, complete in this genome)
1. Sedoheptulose 7-phosphate <=> D-glycero-beta-D-manno-Heptose 7-phosphate (R05645, EC 5.3.1.28). Catalysed by D-sedoheptulose 7-phosphate isomerase: gmhA (b0222).
2. D-glycero-beta-D-manno-Heptose 7-phosphate => D-glycero-beta-D-manno-Heptose 1,7-bisphosphate. ATP + D-glycero-beta-D-manno-Heptose 7-phosphate <=> ADP + D-glycero-beta-D-manno-Heptose 1,7-bisphosphate (R05646, EC 2.7.1.167). Catalysed by D-beta-D-heptose 7-phosphate kinase / D-beta-D-heptose 1-phosphate adenosyltransferase: hldE (b3052).
3. D-glycero-beta-D-manno-Heptose 1,7-bisphosphate => D-glycero-beta-D-manno-Heptose 1-phosphate. D-glycero-beta-D-manno-Heptose 1,7-bisphosphate + H2O <=> D-glycero-beta-D-manno-Heptose 1-phosphate + Orthophosphate (R05647, EC 3.1.3.82). Catalysed by D-glycero-D-manno-heptose 1,7-bisphosphate phosphatase: gmhB (b0200).
4. D-glycero-beta-D-manno-Heptose 1-phosphate => ADP-D-glycero-beta-D-manno-heptose. ATP + D-glycero-beta-D-manno-Heptose 1-phosphate <=> Diphosphate + ADP-D-glycero-beta-D-manno-heptose (R05644, EC 2.7.7.70). Catalysed by D-beta-D-heptose 7-phosphate kinase / D-beta-D-heptose 1-phosphate adenosyltransferase: hldE.
5. ADP-D-glycero-beta-D-manno-heptose <=> ADP-L-glycero-beta-D-manno-heptose (R05176, EC 5.1.3.20). Catalysed by ADP-L-glycero-D-manno-heptose 6-epimerase: rfaD (b3619).

## CMP-KDO biosynthesis, ribulose-5P => CMP-KDO (module M00063, complete in this genome)
1. D-Ribulose 5-phosphate <=> D-Arabinose 5-phosphate. D-Arabinose 5-phosphate <=> D-Ribulose 5-phosphate (R01530, EC 5.3.1.13). Catalysed by arabinose-5-phosphate isomerase: kdsD (b3197).
2. D-Arabinose 5-phosphate => 3-Deoxy-D-manno-octulosonate 8-phosphate. 3-Deoxy-D-manno-octulosonate 8-phosphate + Orthophosphate <=> Phosphoenolpyruvate + D-Arabinose 5-phosphate + H2O (R03254, EC 2.5.1.55). Catalysed by 2-dehydro-3-deoxyphosphooctonate aldolase (KDO 8-P synthase): kdsA (b1215).
3. 3-Deoxy-D-manno-octulosonate 8-phosphate => 3-Deoxy-D-manno-octulosonate. 3-Deoxy-D-manno-octulosonate 8-phosphate + H2O <=> 3-Deoxy-D-manno-octulosonate + Orthophosphate (R03350, EC 3.1.3.45). Catalysed by 3-deoxy-D-manno-octulosonate 8-phosphate phosphatase (KDO 8-P phosphatase): kdsC (b3198).
4. 3-Deoxy-D-manno-octulosonate => CMP-3-deoxy-D-manno-octulosonate. CTP + 3-Deoxy-D-manno-octulosonate <=> Diphosphate + CMP-3-deoxy-D-manno-octulosonate (R03351, EC 2.7.7.38). Catalysed by 3-deoxy-manno-octulosonate cytidylyltransferase (CMP-KDO synthetase): kdsB (b0918).

## dTDP-L-Rha biosynthesis, Glc-1P => dTDP-L-Rha (module M00793, complete in this genome)
1. D-Glucose 1-phosphate => dTDP-glucose. dTTP + D-Glucose 1-phosphate <=> Diphosphate + dTDP-glucose (R02328, EC 2.7.7.24). Catalysed by glucose-1-phosphate thymidylyltransferase: rfbA (b2039), rffH (b3789).
2. dTDP-glucose => dTDP-4-oxo-6-deoxy-D-glucose. dTDP-glucose <=> dTDP-4-oxo-6-deoxy-D-glucose + H2O (R06513, EC 4.2.1.46). Catalysed by dTDP-glucose 4,6-dehydratase: rfbB (b2041), rffG (b3788).
3. dTDP-4-oxo-6-deoxy-D-glucose <=> dTDP-4-dehydro-beta-L-rhamnose (R06514, EC 5.1.3.13). Catalysed by dTDP-4-dehydrorhamnose 3,5-epimerase: rfbC (b2038).
4. dTDP-4-dehydro-beta-L-rhamnose => dTDP-L-rhamnose. dTDP-L-rhamnose + NADP+ <=> dTDP-4-dehydro-beta-L-rhamnose + NADPH + H+ (R02777, EC 1.1.1.133). Catalysed by dTDP-4-dehydrorhamnose reductase: rfbD (b2040).

## dTDP-D-Fuc4NAc biosynthesis, Glc-1P => dTDP-D-Fuc4NAc (module M01025, complete in this genome)
1. D-Glucose 1-phosphate => dTDP-glucose. Reaction R02328 (rfbA, rffH), as in step 1 of module M00793.
2. dTDP-glucose => dTDP-4-oxo-6-deoxy-D-glucose. Reaction R06513 (rfbB, rffG), as in step 2 of module M00793.
3. dTDP-4-oxo-6-deoxy-D-glucose => dTDP-4-amino-4,6-dideoxy-D-galactose. dTDP-4-amino-4,6-dideoxy-D-galactose + 2-Oxoglutarate <=> dTDP-4-oxo-6-deoxy-D-glucose + L-Glutamate (R04438, EC 2.6.1.59). Catalysed by dTDP-4-amino-4,6-dideoxygalactose transaminase: wecE (b3791).
4. dTDP-4-amino-4,6-dideoxy-D-galactose => dTDP-4-acetamido-4,6-dideoxy-alpha-D-galactose. Acetyl-CoA + dTDP-4-amino-4,6-dideoxy-D-galactose <=> CoA + dTDP-4-acetamido-4,6-dideoxy-alpha-D-galactose (R10142, EC 2.3.1.210). Catalysed by dTDP-4-amino-4,6-dideoxy-D-galactose acyltransferase: rffC (b3790).

## GDP-L-Fuc biosynthesis, GDP-Man => GDP-L-Fuc (module M01016, complete in this genome)
1. GDP-mannose => GDP-4-dehydro-6-deoxy-D-mannose. GDP-mannose <=> GDP-4-dehydro-6-deoxy-D-mannose + H2O (R00888, EC 4.2.1.47). Catalysed by GDPmannose 4,6-dehydratase: gmd (b2053).
2. GDP-4-dehydro-6-deoxy-D-mannose => GDP-L-fucose. GDP-L-fucose + NADP+ <=> GDP-4-dehydro-6-deoxy-D-mannose + NADPH + H+ (R05692, EC 1.1.1.271). Catalysed by GDP-L-fucose synthase: fcl (b2052).

## UDP-ManNAcA biosynthesis, UDP-GlcNAc => UDP-ManNAcA (module M01014, complete in this genome)
1. UDP-N-acetyl-alpha-D-glucosamine <=> UDP-N-acetyl-D-mannosamine (R00420, EC 5.1.3.14). Catalysed by UDP-N-acetylglucosamine 2-epimerase (non-hydrolysing): wecB (b3786).
2. UDP-N-acetyl-D-mannosamine => UDP-N-acetyl-D-mannosaminouronate. UDP-N-acetyl-D-mannosamine + 2 NAD+ + H2O <=> UDP-N-acetyl-D-mannosaminouronate + 2 NADH + 2 H+ (R03317, EC 1.1.1.336). Catalysed by UDP-N-acetyl-D-mannosaminuronic acid dehydrogenase: wecC (b3787).

## GDP-DDmanHep biosynthesis, sedoheptulose-7P => GDP-DDmanHep (module M01028, partly present)
1. Sedoheptulose 7-phosphate <=> D-glycero-alpha-D-manno-Heptose 7-phosphate (R09769, EC 5.3.1.28). Catalysed by D-sedoheptulose 7-phosphate isomerase: gmhA.
2. D-glycero-alpha-D-manno-Heptose 7-phosphate => D-glycero-alpha-D-manno-Heptose 1,7-bisphosphate. Reaction R09770. No gene is listed for this step.
3. D-glycero-alpha-D-manno-Heptose 1,7-bisphosphate => D-glycero-alpha-D-manno-Heptose 1-phosphate. D-glycero-alpha-D-manno-Heptose 1,7-bisphosphate + H2O <=> D-glycero-alpha-D-manno-Heptose 1-phosphate + Orthophosphate (R09771, EC 3.1.3.83). Catalysed by D-glycero-D-manno-heptose 1,7-bisphosphate phosphatase: gmhB.
4. D-glycero-alpha-D-manno-Heptose 1-phosphate => GDP-D-glycero-alpha-D-manno-heptose. Reaction R09772. No gene is listed for this step.

## Further reactions
  N-Acetyl-D-mannosamine => N-Acetyl-D-mannosamine 6-phosphate. ATP + N-Acetyl-D-mannosamine <=> ADP + N-Acetyl-D-mannosamine 6-phosphate (R02705, EC 2.7.1.60). Catalysed by N-acylmannosamine kinase: nanK (b3222).
  D-Mannose 1-phosphate <=> GDP-mannose. GTP + D-Mannose 1-phosphate <=> Diphosphate + GDP-mannose (R00885, EC 2.7.7.13). Catalysed by mannose-1-phosphate guanylyltransferase: cpsB (b2049).
  N-Acetylneuraminate => N-Acetyl-D-mannosamine. N-Acetylneuraminate <=> N-Acetyl-D-mannosamine + Pyruvate (R01811, EC 4.1.3.3). Catalysed by N-acetylneuraminate lyase: nanA (b3225).
  D-Glucose 1-phosphate <=> UDP-glucose. UTP + D-Glucose 1-phosphate <=> Diphosphate + UDP-glucose (R00289, EC 2.7.7.9). Catalysed by UTP--glucose-1-phosphate uridylyltransferase: galU (b1236), galF (b2042).
  N-Acetyl-alpha-D-glucosamine 1-phosphate => UDP-N-acetyl-alpha-D-glucosamine. UTP + N-Acetyl-alpha-D-glucosamine 1-phosphate <=> Diphosphate + UDP-N-acetyl-alpha-D-glucosamine (R00416, EC 2.7.7.23). Catalysed by bifunctional UDP-N-acetylglucosamine pyrophosphorylase / glucosamine-1-phosphate N-acetyltransferase: glmU (b3730).

## Compounds on the reference map, across all species
UDP-glucose; UDP-N-acetyl-alpha-D-glucosamine; GDP-mannose; D-Glucose 1-phosphate; CMP-N-acetylneuraminate; UDP-glucuronate; D-Ribulose 5-phosphate; UDP-N-acetyl-D-galactosamine; N-Acetylneuraminate; D-Mannose 6-phosphate; GDP-L-fucose; CDP-glucose; D-Mannose 1-phosphate; N-Acetyl-D-mannosamine; dTDP-4-dehydro-beta-L-rhamnose; dTDP-glucose; Ferricytochrome b5; Ferrocytochrome b5; D-Arabinose 5-phosphate; UDP-N-acetyl-D-mannosamine; 3-Deoxy-D-manno-octulosonate; CDP-4-dehydro-6-deoxy-D-glucose; GDP-4-dehydro-6-deoxy-D-mannose; CDP-abequose; UDP-L-rhamnose; UDP-L-iduronate; GDP-6-deoxy-D-talose; GDP-6-deoxy-D-mannose; dTDP-6-deoxy-beta-L-talose; dTDP-L-rhamnose; N-Glycoloyl-neuraminate; CDP-3,6-dideoxy-D-glucose; CDP-3,6-dideoxy-D-mannose; CMP-N-glycoloylneuraminate; UDP-4-dehydro-6-deoxy-D-glucose; CMP-3-deoxy-D-manno-octulosonate; N-Acetyl-D-mannosamine 6-phosphate; dTDP-4-amino-4,6-dideoxy-D-glucose; CDP-4-dehydro-3,6-dideoxy-D-glucose; dTDP-4-amino-4,6-dideoxy-D-galactose; 3-Deoxy-D-manno-octulosonate 8-phosphate; N-Acetyl-alpha-D-glucosamine 1-phosphate; UDP-N-acetyl-2-amino-2-deoxy-D-glucuronate; UDP-2-acetamido-4-dehydro-2,6-dideoxyglucose; UDP-2-acetamido-4-amino-2,4,6-trideoxy-alpha-D-glucose; Sedoheptulose 7-phosphate; dTDP-4-acetamido-4,6-dideoxy-D-glucose; UDP-N-acetyl-D-mannosaminouronate; N-Acetylneuraminate 9-phosphate; ADP-D-glycero-beta-D-manno-heptose; ADP-L-glycero-beta-D-manno-heptose; dTDP-D-fucose; D-glycero-beta-D-manno-Heptose 7-phosphate; D-glycero-beta-D-manno-Heptose 1-phosphate; D-glycero-beta-D-manno-Heptose 1,7-bisphosphate; dTDP-4-oxo-6-deoxy-D-glucose; dTDP-3-oxo-6-deoxy-D-glucose; dTDP-3-amino-3,6-dideoxy-D-glucose; UDP-N-acetyl-D-galactosaminuronic acid; UDP-L-Ara4N; UDP-L-Ara4FN; UDP-L-Ara4O; Undecaprenyl phosphate alpha-L-Ara4FN; Undecaprenyl phosphate alpha-L-Ara4N; CDP-4-dehydro-3,6-dideoxy-D-glucose epimer; CDP-ascarylose; UDP-4-keto-rhamnose; UDP-2,3-diacetamido-2,3-dideoxy-alpha-D-glucuronate; UDP-2,3-diacetamido-2,3-dideoxy-alpha-D-mannuronate; UDP-2-acetamido-2,6-dideoxy-beta-L-arabino-hexos-4-ulose; D-glycero-alpha-D-manno-Heptose 7-phosphate; D-glycero-alpha-D-manno-Heptose 1,7-bisphosphate; D-glycero-alpha-D-manno-Heptose 1-phosphate; GDP-D-glycero-alpha-D-manno-heptose; dTDP-3-amino-3,6-dideoxy-alpha-D-galactopyranose; dTDP-3-dehydro-6-deoxy-alpha-D-galactopyranose; UDP-4-amino-4,6-dideoxy-N-acetyl-beta-L-altrosamine; UDP-2,4-bis(acetamido)-2,4,6-trideoxy-beta-L-altropyranose; 2,4-Bis(acetamido)-2,4,6-trideoxy-beta-L-altropyranose; Pseudaminic acid; CMP-pseudaminic acid; dTDP-3-acetamido-3,6-dideoxy-alpha-D-galactopyranose; UDP-N,N'-diacetylbacillosamine; UDP-2-acetamido-3-amino-2,3-dideoxy-alpha-D-glucuronate; UDP-2-acetamido-2-deoxy-alpha-D-ribo-hex-3-uluronate; dTDP-4-acetamido-4,6-dideoxy-alpha-D-galactose; N,N'-Diacetyllegionaminate; CMP-N,N'-diacetyllegionaminate; 2,4-Diacetamido-2,4,6-trideoxy-D-mannopyranose; GDP-4-dehydro-3,6-dideoxy-alpha-D-mannose; GDP-beta-L-colitose; GDP-4-amino-4,6-dideoxy-alpha-D-mannose; GDP-4-acetamido-4,6-dideoxy-alpha-D-mannose; dTDP-alpha-D-fucofuranose; UDP-2-acetamido-2,6-dideoxy-beta-L-talose; UDP-2-acetamido-2,6-dideoxy-beta-L-lyxo-4-hexulose; UDP-N-acetyl-beta-L-fucosamine; 3-Deoxy-D-glycero-D-galacto-non-2-ulopyranosonate; 3-Deoxy-D-glycero-D-galacto-non-2-ulopyranosonate 9-phosphate; CMP-3-deoxy-D-glycero-D-galacto-non-2-ulopyranosonate; UDP-2-acetamido-2-deoxy-alpha-D-galacturonamide; UDP-2,3-dideoxy-2-acetamido-3-acetamidino-alpha-D-mannuronic acid; UDP-2-acetamido-4-(D-alanylamino)-2,4,6-trideoxy-alpha-D-glucopyranose; UDP-2-acetamido-4-(D-alanylamino)-2,4,6-trideoxy-alpha-D-mannopyranose; 2-Acetamido-4-(D-alanylamino)-2,4,6-trideoxy-D-mannopyranose; 5-N-Acetyl-7-N-(D-alanyl)-legionaminic acid; CMP-5-N-acetyl-7-N-(D-alanyl)-legionaminic acid; UDP-2,4-diacetamido-2,4,6-trideoxy-beta-L-idose; UDP-2,4-diacetamido-2,4,6-trideoxy-beta-L-gulose; 2,4-Diacetamido-2,4,6-trideoxy-beta-L-gulose; 5,7-Diacetamido-3,5,7,9-tetradeoxy-L-glycero-D-galacto-non-2-ulosonic acid; CMP-5,7-diacetamido-3,5,7,9-tetradeoxy-L-glycero-D-galacto-non-2-ulosonic acid; dTDP-3-acetamido-3,6-dideoxy-alpha-D-glucose; UDP-2-acetamido-2,6-dideoxy-alpha-D-galactose; UDP-2-acetamido-2,6-dideoxy-alpha-D-glucose; UDP-2,6-dideoxy-2-acetamidino-beta-L-galactose; UDP-4-amino-4,6-dideoxy-N-acetyl-beta-L-idosamine; GDP-N-formyl-alpha-D-perosamine; UDP-2-acetamido-4-amino-2,4,6-trideoxy-D-galactose; UDP-2-acetamido-2-deoxy-L-altruronic acid; UDP-N-acetyl-alpha-D-xylosamine; UDP-yelosamine

## Modules complete in this genome
  CMP-KDO biosynthesis, ribulose-5P => CMP-KDO (M00063)
  ADP-LDmanHep biosynthesis, sedoheptulose-7P => ADP-LDmanHep (M00064)
  Und-P-alpha-L-Ara4N biosynthesis, UDP-Glc => UDP-L-Ara4FN => Und-P-alpha-L-Ara4N (M00761)
  dTDP-L-Rha biosynthesis, Glc-1P => dTDP-L-Rha (M00793)
  GDP-L-Fuc biosynthesis, GDP-Man => GDP-L-Fuc (M01016)
  UDP-ManNAcA biosynthesis, UDP-GlcNAc => UDP-ManNAcA (M01014)
  dTDP-D-Fuc4NAc biosynthesis, Glc-1P => dTDP-D-Fuc4NAc (M01025)

## Related pathways
  Pentose phosphate pathway; Fructose and mannose metabolism; Amino sugar and nucleotide sugar metabolism; Lipopolysaccharide biosynthesis

## References
  Samuel G and Reeves P. Biosynthesis of O-antigens: genes and pathways involved in nucleotide sugar precursor synthesis and O-antigen assembly. Carbohydr Res 338:2503-19 (2003) doi:10.1016/j.carres.2003.07.009
  Burrows LL et al. Molecular characterization of the Pseudomonas aeruginosa serotype O5 (PAO1) B-band lipopolysaccharide gene cluster. Mol Microbiol 22:481-95 (1996) PMID:8939432
  Belanger M et al. Functional analysis of genes responsible for the synthesis of the B-band O antigen of Pseudomonas aeruginosa serotype O6 lipopolysaccharide. Microbiology 145 ( Pt 12):3505-21 (1999) doi:10.1099/00221287-145-12-3505
  Dean CR and Goldberg JB. The wbpM gene in Pseudomonas aeruginosa serogroup O17 resides on a cryptic copy of the serogroup O11 O antigen gene locus. FEMS Microbiol Lett 187:59-63 (2000) doi:10.1111/j.1574-6968.2000.tb09137.x
  Feng L et al. Structural and genetic characterization of enterohemorrhagic Escherichia coli O145 O antigen and development of an O145 serogroup-specific PCR assay. J Bacteriol 187:758-64 (2005) doi:10.1128/JB.187.2.758-764.2005
  Westman EL et al. Biosynthesis of a rare di-N-acetylated sugar in the lipopolysaccharides of both Pseudomonas aeruginosa and Bordetella pertussis occurs via an identical scheme despite different gene clusters. J Bacteriol 190:6060-9 (2008) doi:10.1128/JB.00579-08
  King JD et al. Review: Lipopolysaccharide biosynthesis in Pseudomonas aeruginosa. Innate Immun 15:261-312 (2009) doi:10.1177/1753425909106436
  Perepelov AV et al. Structure of the O-antigen and characterization of the O-antigen gene cluster of Escherichia coli O108 containing 5,7-diacetamido-3,5,7,9-tetradeoxy-L-glycero-D-galacto-non-2-ulosonic (8-epilegionaminic) acid. Biochemistry (Mosc) 75:19-24 (2010) doi:10.1134/s0006297910010037
  Hwang S et al. The Biosynthesis of UDP-D-QuiNAc in Bacillus cereus ATCC 14579. PLoS One 10:e0133790 (2015) doi:10.1371/journal.pone.0133790
  McDonald ND et al. Structural and functional characterization of a modified legionaminic acid involved in glycosylation of a bacterial lipopolysaccharide. J Biol Chem 293:19113-19126 (2018) doi:10.1074/jbc.RA118.004966
